Biosynthesis of nucleotide sugars - Thermincola carboxydiphila
KEGG pathway tjr01250
Organism: Thermincola carboxydiphila (Prokaryotes > Bacteria > Clostridia > Thermincola)
The steps and any description are KEGG's general ones. This genome's genes are matched to them by orthology.
Class: Pathway map

UDP-MurNAc biosynthesis, Fru-6P => UDP-MurNAc (module M00995, complete in this genome)
(1) D-Fructose 6-phosphate => D-Glucosamine 6-phosphate. L-Glutamine + D-Fructose 6-phosphate <=> L-Glutamate + D-Glucosamine 6-phosphate (R00768, EC 2.6.1.16). Catalysed by glutamine---fructose-6-phosphate transaminase (isomerizing): TherJR_0380.
(2) D-Glucosamine 6-phosphate => alpha-D-Glucosamine 1-phosphate. alpha-D-Glucosamine 1-phosphate <=> D-Glucosamine 6-phosphate (R02060, EC 5.4.2.10). Catalysed by phosphoglucosamine mutase: TherJR_0379.
(3) alpha-D-Glucosamine 1-phosphate => N-Acetyl-alpha-D-glucosamine 1-phosphate. Acetyl-CoA + alpha-D-Glucosamine 1-phosphate <=> CoA + N-Acetyl-alpha-D-glucosamine 1-phosphate (R05332, EC 2.3.1.157). Catalysed by bifunctional UDP-N-acetylglucosamine pyrophosphorylase / glucosamine-1-phosphate N-acetyltransferase: TherJR_0131.
(4) N-Acetyl-alpha-D-glucosamine 1-phosphate => UDP-N-acetyl-alpha-D-glucosamine. UTP + N-Acetyl-alpha-D-glucosamine 1-phosphate <=> Diphosphate + UDP-N-acetyl-alpha-D-glucosamine (R00416, EC 2.7.7.23). Catalysed by bifunctional UDP-N-acetylglucosamine pyrophosphorylase / glucosamine-1-phosphate N-acetyltransferase: TherJR_0131.
(5) UDP-N-acetyl-alpha-D-glucosamine => UDP-N-acetyl-3-(1-carboxyvinyl)-D-glucosamine. Phosphoenolpyruvate + UDP-N-acetyl-alpha-D-glucosamine <=> UDP-N-acetyl-3-(1-carboxyvinyl)-D-glucosamine + Orthophosphate (R00660, EC 2.5.1.7). Catalysed by UDP-N-acetylglucosamine 1-carboxyvinyltransferase: TherJR_0162, TherJR_2157.
(6) UDP-N-acetyl-3-(1-carboxyvinyl)-D-glucosamine => UDP-N-acetylmuramate. UDP-N-acetylmuramate + NAD+ <=> UDP-N-acetyl-3-(1-carboxyvinyl)-D-glucosamine + NADH + H+ (R03191, EC 1.3.1.98). Catalysed by UDP-N-acetylmuramate dehydrogenase: TherJR_2158. Alternatively: UDP-N-acetylmuramate + NADP+ <=> UDP-N-acetyl-3-(1-carboxyvinyl)-D-glucosamine + NADPH + H+ (R03192, EC 1.3.1.98). Catalysed by UDP-N-acetylmuramate dehydrogenase: TherJR_2158.

GDP-Man biosynthesis, Fru-6P => GDP-Man (module M01000, complete in this genome)
(1) D-Fructose 6-phosphate <=> D-Mannose 6-phosphate. D-Mannose 6-phosphate <=> D-Fructose 6-phosphate (R00772, EC 5.3.1.8). Catalysed by glucose/mannose-6-phosphate isomerase: TherJR_2723.
(2) D-Mannose 6-phosphate <=> D-Mannose 1-phosphate (R01818, EC 5.4.2.8). Catalysed by mannose-1-phosphate guanylyltransferase / phosphomannomutase: TherJR_0884, TherJR_2183.
(3) D-Mannose 1-phosphate => GDP-mannose. GTP + D-Mannose 1-phosphate <=> Diphosphate + GDP-mannose (R00885, EC 2.7.7.13). Catalysed by mannose-1-phosphate guanylyltransferase: TherJR_2851; mannose-1-phosphate guanylyltransferase: TherJR_2830; mannose-1-phosphate guanylyltransferase / phosphomannomutase: TherJR_0884, TherJR_2183.

UDP-ManNAcA biosynthesis, UDP-GlcNAc => UDP-ManNAcA (module M01014, complete in this genome)
(1) UDP-N-acetyl-alpha-D-glucosamine <=> UDP-N-acetyl-D-mannosamine (R00420, EC 5.1.3.14). Catalysed by UDP-N-acetylglucosamine 2-epimerase (non-hydrolysing): TherJR_2896.
(2) UDP-N-acetyl-D-mannosamine => UDP-N-acetyl-D-mannosaminouronate. UDP-N-acetyl-D-mannosamine + 2 NAD+ + H2O <=> UDP-N-acetyl-D-mannosaminouronate + 2 NADH + 2 H+ (R03317, EC 1.1.1.336). Catalysed by UDP-N-acetyl-D-mannosaminuronic acid dehydrogenase: TherJR_2090.

dTDP-D-Fuc4NAc biosynthesis, Glc-1P => dTDP-D-Fuc4NAc (module M01025, partly present)
(1) D-Glucose 1-phosphate => dTDP-glucose. dTTP + D-Glucose 1-phosphate <=> Diphosphate + dTDP-glucose (R02328, EC 2.7.7.24). Catalysed by glucose-1-phosphate thymidylyltransferase: TherJR_0494.
(2) dTDP-glucose => dTDP-4-oxo-6-deoxy-D-glucose. dTDP-glucose <=> dTDP-4-oxo-6-deoxy-D-glucose + H2O (R06513, EC 4.2.1.46). Catalysed by dTDP-glucose 4,6-dehydratase: TherJR_0906.
(3) dTDP-4-oxo-6-deoxy-D-glucose => dTDP-4-amino-4,6-dideoxy-D-galactose. dTDP-4-amino-4,6-dideoxy-D-galactose + 2-Oxoglutarate <=> dTDP-4-oxo-6-deoxy-D-glucose + L-Glutamate (R04438, EC 2.6.1.59). Catalysed by dTDP-4-amino-4,6-dideoxygalactose transaminase: TherJR_0495.
(4) dTDP-4-amino-4,6-dideoxy-D-galactose => dTDP-4-acetamido-4,6-dideoxy-alpha-D-galactose. Reaction R10142. No gene is listed for this step.

UDP-Glc biosynthesis, Glc => UDP-Glc (module M00549, partly present)
(1) alpha-D-Glucose => alpha-D-Glucose 6-phosphate. ATP + alpha-D-Glucose <=> ADP + alpha-D-Glucose 6-phosphate (R01786, EC 2.7.1.2). Catalysed by glucokinase: TherJR_2721.
(2) alpha-D-Glucose 6-phosphate => D-Glucose 1-phosphate. Reaction R00959. No gene is listed for this step.
(3) D-Glucose 1-phosphate => UDP-glucose. UTP + D-Glucose 1-phosphate <=> Diphosphate + UDP-glucose (R00289, EC 2.7.7.9). Catalysed by UTP--glucose-1-phosphate uridylyltransferase: TherJR_2671.

CMP-Leg5Ac7Ac biosynthesis, UDP-BacNAc4NAc => CMP-Leg5Ac7Ac (module M01011, partly present)
(1) UDP-N,N'-diacetylbacillosamine => 2,4-Diacetamido-2,4,6-trideoxy-D-mannopyranose. UDP-N,N'-diacetylbacillosamine + H2O <=> UDP + 2,4-Diacetamido-2,4,6-trideoxy-D-mannopyranose (R10187, EC 3.2.1.184). Catalysed by GDP/UDP-N,N'-diacetylbacillosamine 2-epimerase (hydrolysing): TherJR_2786.
(2) 2,4-Diacetamido-2,4,6-trideoxy-D-mannopyranose => N,N'-Diacetyllegionaminate. 2,4-Diacetamido-2,4,6-trideoxy-D-mannopyranose + Phosphoenolpyruvate + H2O <=> N,N'-Diacetyllegionaminate + Orthophosphate (R10304, EC 2.5.1.101). Catalysed by N,N'-diacetyllegionaminate synthase: TherJR_2780.
(3) N,N'-Diacetyllegionaminate => CMP-N,N'-diacetyllegionaminate. Reaction R10182. No gene is listed for this step.

Further reactions
- UDP-glucose <=> UDP-alpha-D-galactose (R00291, EC 5.1.3.2). Catalysed by UDP-glucose 4-epimerase: TherJR_0105, TherJR_2835.
- alpha-D-Glucose 6-phosphate <=> D-Fructose 6-phosphate (R13199, EC 5.3.1.9). Catalysed by glucose/mannose-6-phosphate isomerase: TherJR_2723.

Modules complete in this genome
- UDP-GlcNAc biosynthesis, prokaryotes, Fru-6P => UDP-GlcNAc (M00909)
- UDP-MurNAc biosynthesis, Fru-6P => UDP-MurNAc (M00995)
- UDP-ManNAcA biosynthesis, UDP-GlcNAc => UDP-ManNAcA (M01014)
- GDP-Man biosynthesis, Fru-6P => GDP-Man (M01000)
